L_lactis_3A (DriesClose/Validation-PaRMMoSaHN): type I lipoteichoic acid biosynthesis (S. aureus)
Organism: an organism or community that the file does not name
63 reactions and 4 genes.

1. UTP:alpha-D-glucose-1-phosphate uridylyltransferase (rxn00213_c0), EC 2.7.7.64, 2.7.7.9
   UTP + Glucose-1-phosphate <=> PPi + UDP-glucose  (cytosol)
   Genes: EABAIN_07200

2. ATP:1,2-diacylglycerol 3-phosphotransferase (rxn06139_c0), EC 2.7.1.107
   ATP + 1,2-Diacyl-sn-glycerol <=> ADP + 1,2-diacyl-sn-glycerol 3-phosphate  (cytosol)
   Genes: EABAIN_02310

3. CTP:phosphatidate cytidyltransferase (rxn06043_c0), EC 2.7.7.41
   CTP + 1,2-diacyl-sn-glycerol 3-phosphate <=> PPi + H+ + CDP-diacylglycerol  (cytosol)
   Genes: EABAIN_11735

4. CDPdiacylglycerol:sn-glycerol-3-phosphate 3-phosphatidyltransferase (rxn06045_c0), EC 2.7.8.5
   Glycerol-3-phosphate + CDP-diacylglycerol <=> CMP + Phosphatidylglycerophosphate  (cytosol)
   Genes: EABAIN_10965

5. Phosphatidylglycerophosphate phosphohydrolase (rxn06080_c0), EC 3.1.3.27
   H2O + Phosphatidylglycerophosphate => Phosphate + H+ + Phosphatidylglycerol  (cytosol)

6. Phosphatidylglycerol phosphate phosphatase (Ecoli) (rxn10107_c0), EC 3.1.3.27
   H2O + Phosphatidylglycerophosphate => Phosphate + H+ + Phospatidylglycerol (Ecoli)  (cytosol)

7. diacylglycerol kinase (n-C12:0) (rxn08294_c0), EC 2.7.1.107
   ATP + 1,2-Diacyl-sn-glycerol didodecanoyl => ADP + 1,2-didodecanoyl-sn-glycerol 3-phosphate  (cytosol)
   Genes: EABAIN_02310

8. CDP-diacylglycerol synthetase (n-C12:0) (rxn08306_c0), EC 2.7.7.41
   CTP + 1,2-didodecanoyl-sn-glycerol 3-phosphate => PPi + H+ + CDP-1,2-didodecanoylglycerol  (cytosol)
   Genes: EABAIN_11735

9. Phosphatidylglycerol synthase (n-C12:0) (rxn09108_c0), EC 2.7.8.5
   Glycerol-3-phosphate + CDP-1,2-didodecanoylglycerol => CMP + Phosphatidylglycerophosphate didodecanoyl  (cytosol)
   Genes: EABAIN_10965

10. phosphatidylglycerol phosphate phosphatase (n-C14:0) (rxn09101_c0), EC 3.1.3.27
   H2O + Phosphatidylglycerophosphate didodecanoyl => Phosphate + H+ + Phosphatidylglycerol didodecanoyl  (cytosol)

11. diacylglycerol kinase (n-C14:0) (rxn08295_c0), EC 2.7.1.107
   ATP + 1,2-Diacyl-sn-glycerol ditetradecanoyl => ADP + 1,2-ditetradecanoyl-sn-glycerol 3-phosphate  (cytosol)
   Genes: EABAIN_02310

12. CDP-diacylglycerol synthetase (n-C14:0) (rxn08307_c0), EC 2.7.7.41
   CTP + 1,2-ditetradecanoyl-sn-glycerol 3-phosphate => PPi + H+ + CDP-1,2-ditetradecanoylglycerol  (cytosol)
   Genes: EABAIN_11735

13. Phosphatidylglycerol synthase (n-C14:0) (rxn09109_c0), EC 2.7.8.5
   Glycerol-3-phosphate + CDP-1,2-ditetradecanoylglycerol => CMP + Phosphatidylglycerophosphate ditetradecanoyl  (cytosol)
   Genes: EABAIN_10965

14. phosphatidylglycerol phosphate phosphatase (n-C14:0) (rxn09102_c0), EC 3.1.3.27
   H2O + Phosphatidylglycerophosphate ditetradecanoyl => Phosphate + H+ + Phosphatidylglycerol ditetradecanoyl  (cytosol)

15. diacylglycerol kinase (n-C14:1) (rxn08296_c0), EC 2.7.1.107
   ATP + 1,2-Diacyl-sn-glycerol ditetradec-7-enoyl => ADP + 1,2-ditetradec-7-enoyl-sn-glycerol 3-phosphate  (cytosol)
   Genes: EABAIN_02310

16. CDP-diacylglycerol synthetase (n-C14:1) (rxn08308_c0), EC 2.7.7.41
   CTP + 1,2-ditetradec-7-enoyl-sn-glycerol 3-phosphate => PPi + H+ + CDP-1,2-ditetradec-7-enoylglycerol  (cytosol)
   Genes: EABAIN_11735

17. Phosphatidylglycerol synthase (n-C14:1) (rxn09110_c0), EC 2.7.8.5
   Glycerol-3-phosphate + CDP-1,2-ditetradec-7-enoylglycerol => CMP + Phosphatidylglycerophosphate ditetradec-7-enoyl  (cytosol)
   Genes: EABAIN_10965

18. phosphatidylglycerol phosphate phosphatase (n-C14:1) (rxn09103_c0), EC 3.1.3.27
   H2O + Phosphatidylglycerophosphate ditetradec-7-enoyl => Phosphate + H+ + Phosphatidylglycerol ditetradec-7-enoyl  (cytosol)

19. diacylglycerol kinase (n-C16:0) (rxn08297_c0), EC 2.7.1.107
   ATP + 1,2-Diacyl-sn-glycerol dihexadecanoyl => ADP + 1,2-dihexadecanoyl-sn-glycerol 3-phosphate  (cytosol)
   Genes: EABAIN_02310

20. CDP-diacylglycerol synthetase (n-C16:0) (rxn08309_c0), EC 2.7.7.41
   CTP + 1,2-dihexadecanoyl-sn-glycerol 3-phosphate => PPi + H+ + CDP-1,2-dihexadecanoylglycerol  (cytosol)
   Genes: EABAIN_11735

21. Phosphatidylglycerol synthase (n-C16:0) (rxn09111_c0), EC 2.7.8.5
   Glycerol-3-phosphate + CDP-1,2-dihexadecanoylglycerol => CMP + Phosphatidylglycerophosphate dihexadecanoyl  (cytosol)
   Genes: EABAIN_10965

22. phosphatidylglycerol phosphate phosphatase (n-C16:0) (rxn09104_c0), EC 3.1.3.27
   H2O + Phosphatidylglycerophosphate dihexadecanoyl => Phosphate + H+ + Phosphatidylglycerol dihexadecanoyl  (cytosol)

23. diacylglycerol kinase (n-C16:1) (rxn08298_c0), EC 2.7.1.107
   ATP + 1,2-Diacyl-sn-glycerol dihexadec-9-enoyl => ADP + 1,2-dihexadec-9-enoyl-sn-glycerol 3-phosphate  (cytosol)
   Genes: EABAIN_02310

24. CDP-diacylglycerol synthetase (n-C16:1) (rxn08310_c0), EC 2.7.7.41
   CTP + 1,2-dihexadec-9-enoyl-sn-glycerol 3-phosphate => PPi + H+ + CDP-1,2-dihexadec-9-enoylglycerol  (cytosol)
   Genes: EABAIN_11735

25. Phosphatidylglycerol synthase (n-C16:1) (rxn09112_c0), EC 2.7.8.5
   Glycerol-3-phosphate + CDP-1,2-dihexadec-9-enoylglycerol => CMP + Phosphatidylglycerophosphate dihexadec-9-enoyl  (cytosol)
   Genes: EABAIN_10965

26. phosphatidylglycerol phosphate phosphatase (n-C16:1) (rxn09105_c0), EC 3.1.3.27
   H2O + Phosphatidylglycerophosphate dihexadec-9-enoyl => Phosphate + H+ + Phosphatidylglycerol dihexadec-9-enoyl  (cytosol)

27. diacylglycerol kinase (n-C18:0) (rxn08299_c0), EC 2.7.1.107
   ATP + 1,2-Diacyl-sn-glycerol dioctadecanoyl => ADP + 1,2-dioctadecanoyl-sn-glycerol 3-phosphate  (cytosol)
   Genes: EABAIN_02310

28. CDP-diacylglycerol synthetase (n-C18:0) (rxn08311_c0), EC 2.7.7.41
   CTP + 1,2-dioctadecanoyl-sn-glycerol 3-phosphate => PPi + H+ + CDP-1,2-dioctadecanoylglycerol  (cytosol)
   Genes: EABAIN_11735

29. Phosphatidylglycerol synthase (n-C18:0) (rxn09113_c0), EC 2.7.8.5
   Glycerol-3-phosphate + CDP-1,2-dioctadecanoylglycerol => CMP + Phosphatidylglycerophosphate dioctadecanoyl  (cytosol)
   Genes: EABAIN_10965

30. phosphatidylglycerol phosphate phosphatase (n-C18:0) (rxn09106_c0), EC 3.1.3.27
   H2O + Phosphatidylglycerophosphate dioctadecanoyl => Phosphate + H+ + Phosphatidylglycerol dioctadecanoyl  (cytosol)

31. diacylglycerol kinase (n-C18:1) (rxn08300_c0), EC 2.7.1.107
   ATP + 1,2-Diacyl-sn-glycerol dioctadec-11-enoyl => ADP + 1,2-dioctadec-11-enoyl-sn-glycerol 3-phosphate  (cytosol)
   Genes: EABAIN_02310

32. CDP-diacylglycerol synthetase (n-C18:1) (rxn08312_c0), EC 2.7.7.41
   CTP + 1,2-dioctadec-11-enoyl-sn-glycerol 3-phosphate => PPi + H+ + CDP-1,2-dioctadec-11-enoylglycerol  (cytosol)
   Genes: EABAIN_11735

33. Phosphatidylglycerol synthase (n-C18:1) (rxn09114_c0), EC 2.7.8.5
   Glycerol-3-phosphate + CDP-1,2-dioctadec-11-enoylglycerol => CMP + Phosphatidylglycerophosphate dioctadec-11-enoyl  (cytosol)
   Genes: EABAIN_10965

34. phosphatidylglycerol phosphate phosphatase (n-C18:1) (rxn09107_c0), EC 3.1.3.27
   H2O + Phosphatidylglycerophosphate dioctadec-11-enoyl => Phosphate + H+ + Phosphatidylglycerol dioctadec-11-enoyl  (cytosol)

35. isoheptadecanoyl-Diacylglycerol kinase (rxn10253_c0), EC 2.7.1.107
   ATP + 1,2-Diisoheptadecanoyl-sn-glycerol => ADP + 1,2-diisoheptadecanoyl-sn-glycerol 3-phosphate  (cytosol)
   Genes: EABAIN_02310

36. isoheptadecanoyl-phosphatidate cytidylyltransferase (rxn10220_c0), EC 2.7.7.41
   CTP + 1,2-diisoheptadecanoyl-sn-glycerol 3-phosphate <=> PPi + H+ + CDP-1,2-diisoheptadecanoylglycerol  (cytosol)
   Genes: EABAIN_11735

37. isoheptadecanoyl-CDPdiacylglycerol:sn-glycerol-3-phosphate 3-phosphatidyltransferase (rxn10259_c0), EC 2.7.8.5
   Glycerol-3-phosphate + CDP-1,2-diisoheptadecanoylglycerol <=> CMP + Diisoheptadecanoylphosphatidylglycerophosphate  (cytosol)
   Genes: EABAIN_10965

38. isoheptadecanoyl-Phosphatidylglycerophosphate phosphohydrolase (rxn10265_c0), EC 3.1.3.27
   H2O + Diisoheptadecanoylphosphatidylglycerophosphate => Phosphate + H+ + Diisoheptadecanoylphosphatidylglycerol  (cytosol)

39. anteisoheptadecanoyl-Diacylglycerol kinase (rxn10254_c0), EC 2.7.1.107
   ATP + 1,2-Dianteisoheptadecanoyl-sn-glycerol => ADP + 1,2-dianteisoheptadecanoyl-sn-glycerol 3-phosphate  (cytosol)
   Genes: EABAIN_02310

40. anteisoheptadecanoyl-phosphatidate cytidylyltransferase (rxn10221_c0), EC 2.7.7.41
   CTP + 1,2-dianteisoheptadecanoyl-sn-glycerol 3-phosphate <=> PPi + H+ + CDP-1,2-dianteisoheptadecanoylglycerol  (cytosol)
   Genes: EABAIN_11735

41. anteisoheptadecanoyl-CDPdiacylglycerol:sn-glycerol-3-phosphate 3-phosphatidyltransferase (rxn10260_c0), EC 2.7.8.5
   Glycerol-3-phosphate + CDP-1,2-dianteisoheptadecanoylglycerol <=> CMP + Dianteisoheptadecanoylphosphatidylglycerophosphate  (cytosol)
   Genes: EABAIN_10965

42. anteisoheptadecanoyl-Phosphatidylglycerophosphate phosphohydrolase (rxn10266_c0), EC 3.1.3.27
   H2O + Dianteisoheptadecanoylphosphatidylglycerophosphate => Phosphate + H+ + Dianteisoheptadecanoylphosphatidylglycerol  (cytosol)

43. isotetradecanoyl-Diacylglycerol kinase (rxn10255_c0), EC 2.7.1.107
   ATP + 1,2-Diisotetradecanoyl-sn-glycerol => ADP + 1,2-diisotetradecanoyl-sn-glycerol 3-phosphate  (cytosol)
   Genes: EABAIN_02310

44. isotetradecanoyl-phosphatidate cytidylyltransferase (rxn10222_c0), EC 2.7.7.41
   CTP + 1,2-diisotetradecanoyl-sn-glycerol 3-phosphate <=> PPi + H+ + CDP-1,2-diisotetradecanoylglycerol  (cytosol)
   Genes: EABAIN_11735

45. isotetradecanoyl-CDPdiacylglycerol:sn-glycerol-3-phosphate 3-phosphatidyltransferase (rxn10261_c0), EC 2.7.8.5
   Glycerol-3-phosphate + CDP-1,2-diisotetradecanoylglycerol <=> CMP + Diisotetradecanoylphosphatidylglycerophosphate  (cytosol)
   Genes: EABAIN_10965

46. isotetradecanoyl-Phosphatidylglycerophosphate phosphohydrolase (rxn10267_c0), EC 3.1.3.27
   H2O + Diisotetradecanoylphosphatidylglycerophosphate => Phosphate + H+ + Diisotetradecanoylphosphatidylglycerol  (cytosol)

47. isopentadecanoyl-Diacylglycerol kinase (rxn10256_c0), EC 2.7.1.107
   ATP + 1,2-Diisopentadecanoyl-sn-glycerol => ADP + 1,2-diisopentadecanoyl-sn-glycerol 3-phosphate  (cytosol)
   Genes: EABAIN_02310

48. isopentadecanoyl-phosphatidate cytidylyltransferase (rxn10223_c0), EC 2.7.7.41
   CTP + 1,2-diisopentadecanoyl-sn-glycerol 3-phosphate <=> PPi + H+ + CDP-1,2-diisopentadecanoylglycerol  (cytosol)
   Genes: EABAIN_11735

49. isopentadecanoyl-CDPdiacylglycerol:sn-glycerol-3-phosphate 3-phosphatidyltransferase (rxn10262_c0), EC 2.7.8.5
   Glycerol-3-phosphate + CDP-1,2-diisopentadecanoylglycerol <=> CMP + Diisopentadecanoylphosphatidylglycerophosphate  (cytosol)
   Genes: EABAIN_10965

50. isopentadecanoyl-Phosphatidylglycerophosphate phosphohydrolase (rxn10268_c0), EC 3.1.3.27
   H2O + Diisopentadecanoylphosphatidylglycerophosphate => Phosphate + H+ + Diisopentadecanoylphosphatidylglycerol  (cytosol)

51. anteisopentadecanoyl-Diacylglycerol kinase (rxn10257_c0), EC 2.7.1.107
   ATP + 1,2-Dianteisopentadecanoyl-sn-glycerol => ADP + 1,2-dianteisopentadecanoyl-sn-glycerol 3-phosphate  (cytosol)
   Genes: EABAIN_02310

52. anteisopentadecanoyl-phosphatidate cytidylyltransferase (rxn10224_c0), EC 2.7.7.41
   CTP + 1,2-dianteisopentadecanoyl-sn-glycerol 3-phosphate <=> PPi + H+ + CDP-1,2-dianteisopentadecanoylglycerol  (cytosol)
   Genes: EABAIN_11735

53. anteisopentadecanoyl-CDPdiacylglycerol:sn-glycerol-3-phosphate 3-phosphatidyltransferase (rxn10263_c0), EC 2.7.8.5
   Glycerol-3-phosphate + CDP-1,2-dianteisopentadecanoylglycerol <=> CMP + Dianteisopentadecanoylphosphatidylglycerophosphate  (cytosol)
   Genes: EABAIN_10965

54. anteisopentadecanoyl-Phosphatidylglycerophosphate phosphohydrolase (rxn10269_c0), EC 3.1.3.27
   H2O + Dianteisopentadecanoylphosphatidylglycerophosphate => Phosphate + H+ + Dianteisopentadecanoylphosphatidylglycerol  (cytosol)

55. isohexadecanoyl-Diacylglycerol kinase (rxn10258_c0), EC 2.7.1.107
   ATP + 1,2-Diisohexadecanoyl-sn-glycerol => ADP + 1,2-diisohexadecanoyl-sn-glycerol 3-phosphate  (cytosol)
   Genes: EABAIN_02310

56. isohexadecanoyl-phosphatidate cytidylyltransferase (rxn10225_c0), EC 2.7.7.41
   CTP + 1,2-diisohexadecanoyl-sn-glycerol 3-phosphate <=> PPi + H+ + CDP-1,2-diisohexadecanoylglycerol  (cytosol)
   Genes: EABAIN_11735

57. isohexadecanoyl-CDPdiacylglycerol:sn-glycerol-3-phosphate 3-phosphatidyltransferase (rxn10264_c0), EC 2.7.8.5
   Glycerol-3-phosphate + CDP-1,2-diisohexadecanoylglycerol <=> CMP + Diisohexadecanoylphosphatidylglycerophosphate  (cytosol)
   Genes: EABAIN_10965

58. isohexadecanoyl-Phosphatidylglycerophosphate phosphohydrolase (rxn10270_c0), EC 3.1.3.27
   H2O + Diisohexadecanoylphosphatidylglycerophosphate => Phosphate + H+ + Diisohexadecanoylphosphatidylglycerol  (cytosol)

59. CDP-2-O-(3'-hydroxy)geranyl-3-O-geranyl-sn-glycerol synthase (rxn10457_c0), EC 2.7.7.41
   CTP + 2-O-(3’-hydroxy)geranyl-3-O-geranyl-sn-glycerol => PPi + CDP-2-O-(3’-hydroxy)geranyl-3-O-geranyl-sn-glycerol  (cytosol)
   Genes: EABAIN_11735

60. PGP phosphatase (rxn20527_c0), EC 3.1.3.27
   H2O + phosphatidylglycerolphosphate (1-oleoyl, 2-palmitoyl) => Phosphate + (2S)-2,3-dihydroxypropyl (2R)-2-(hexadecanoyloxy)-3-[(9Z)-octadec-9-enoyloxy]propyl phosphate  (cytosol)

61. phosphatidylglycerol phosphatase (rxn36936_c0), EC 3.1.3.27
   H2O + phosphatidylglycerolphosphate (1,2-di-stearoyl) => Phosphate + phosphatidylglycerol (dioctadecanoyl, n-C18:0)  (cytosol)

62. phosphatidylglycerol phosphatase (rxn36937_c0), EC 3.1.3.27
   H2O + 1,2-dipalmitoyl-phosphatidylglycerol-phosphate => Phosphate + (2R)-2,3-bis(hexadecanoyloxy)propyl (2S)-2,3-dihydroxypropyl phosphate  (cytosol)

63. phosphatidylglycerol phosphatase (rxn36938_c0), EC 3.1.3.27
   H2O + Phosphatidylglycerophosphate (dihexadec-9-enoyl, n-C16:1) => Phosphate + phosphatidylglycerol (dihexadec-9-enoyl, n-C16:1)  (cytosol)

Genes: EABAIN_07200, EABAIN_11735, EABAIN_10965, EABAIN_02310